One subsystem of 1196169.3 (emmamglass/PATHGENN), a genome-scale metabolic model of Listeria monocytogenes serotype 1/2a str. 10-0933: 23 reactions and 34 genes.
The model file names no subsystems; reactions are grouped by the subsystem or pathway that their identifiers have in BiGG, VMH, KEGG or MetaCyc, so a group may be only a fragment of its pathway.
Gene identifiers with a prefix, such as obj:EIO64_02585, appear to be sequence matches in KEGG and can belong to other species.

reaction | equation | compartment | EC | gene rule | PMID
L-O-Phosphoserine phosphohydrolase | phosphoserine + H2O → Phosphate + L-Serine | cytosol | 3.1.3.3 | obj:EIO64_02585 or fpl:Ferp_0598 or bsy:I653_06750 or paee:R70331_02005 | -
Tryptophan Synthase | L-Serine + Indoleglycerol phosphate ⇌ H2O + L-Tryptophan + Glyceraldehyde3-phosphate | cytosol | 4.2.1.20 | lmo:lmo1627 or lmo:lmo1628 | -
L-Serine Ammonia-Lyase | L-Serine → NH3 + Pyruvate | cytosol | 4.2.1.13, 4.3.1.17, 4.3.1.19 | lmo:lmo1812 or lmo:lmo1991 or lmr:LMR479A_1923 | -
5,10-Methylenetetrahydrofolate:glycine hydroxymethyltransferase | L-Serine + Tetrahydrofolate ⇌ H2O + Glycine + 5-10-Methylenetetrahydrofolate | cytosol | 2.1.2.1 | min:Minf_1669 or lmo:lmo2539 or rgl:CS053_14505 | -
Rxn0-5234.M.Chlamyexp.L-Allo-Threonine | L-Allothreonine ⇌ Glycine + Acetaldehyde | cytosol | 4.1.2.48, 4.1.2.49, 4.1.2.5 | lcp:LC55x_3629 | -
Threonine Aldolase | L-Threonine ⇌ Glycine + Acetaldehyde | cytosol | 4.1.2.5 | lcp:LC55x_3629 | -
Glycine-Cleavage Complex (Lipoylprotein), Mitochondrial | Lipoylprotein + Glycine + H+ ⇌ CO2 + S-Aminomethyldihydrolipoylprotein | cytosol | 1.4.4.2 | lmn:LM5578_1488 or lmo:lmo1350 | -
S-Aminomethyldihydrolipoylprotein:(6S)-Tetrahydrofolate Aminomethyltransferase (Ammonia-Forming) | S-Aminomethyldihydrolipoylprotein + Tetrahydrofolate ⇌ Dihydrolipolprotein + NH3 + 5-10-Methylenetetrahydrofolate | cytosol | 2.1.2.10 | lmt:LMRG_00798 | -
dihydrolipoylprotein:NAD+ oxidoreductase | NAD + Dihydrolipolprotein ⇌ NADH + H+ + Lipoylprotein | cytosol | 1.8.1.4 | lmo:lmo1055 or lmt:LMRG_00821 | -
D-Glycerate Dehydrogenase | Glycerate + NAD ⇌ Hydroxypyruvate + NADH + H+ | cytosol | 1.1.1.26, 1.1.1.29, 1.1.1.81 | kro:BVG79_p1000110 or lmn:LM5578_2936 | -
Betaine-Aldehyde Dehydrogenase | Betaine aldehyde + H2O + NAD ⇌ BET + NADH + 2 H+ | cytosol | 1.2.1.8 | apra:G3A50_06285 | -
P-Cumic Alcohol:Nadp+ Oxidoreductase | H2O + NADP + Betaine aldehyde ⇌ NADPH + 2 H+ + BET | cytosol | 1.2.1.8 | apra:G3A50_06285 | -
3Php Transaminase | 2-Oxoglutarate + phosphoserine ⇌ 3-Phosphonooxypyruvate + L-Glutamate | cytosol | 2.6.1.52 | lmn:LM5578_0032 | -
Phosphoglycerate Dehydrogenase | NAD + 3-Phosphoglycerate ⇌ NADH + H+ + 3-Phosphonooxypyruvate | cytosol | 1.1.1.95 | lmo:lmo2824 | -
Aspartate Kinase | ATP + L-Aspartate ⇌ ADP + 4-Phospho-L-aspartate | cytosol | 2.7.2.4 | lmoj:LM220_14399 or lmo:lmo1235 or lmt:LMRG_00888 | -
Aspartate-Semialdehyde Dehydrogenase | 4-Phospho-L-aspartate + NADPH + H+ ⇌ L-Aspartate4-semialdehyde + NADP + Phosphate | cytosol | 1.2.1.11 | kci:CKCE_0405 or lmn:LM5578_1578 | -
Homoserine Dehydrogenase | NAD + L-Homoserine ⇌ NADH + H+ + L-Aspartate4-semialdehyde | cytosol | 1.1.1.3 | lmo:lmo2547 | -
Homoserine Dehydrogenase | NADP + L-Homoserine ⇌ NADPH + H+ + L-Aspartate4-semialdehyde | cytosol | 1.1.1.3 | lmo:lmo2547 | -
Creatine amidinohydrolase | Creatine + H2O → Urea + Sarcosine | cytosol | 3.5.3.3 | cfn:CFAL_02435 or mamo:A6B35_32655 | -
N2-acetyl-L-2,4-diaminobutanoate amidohydrolase | (2S)-2-acetamido-4-aminobutanoate + H2O ⇌ L-2,4-Diaminobutyrate + Acetate | cytosol | 3.5.1.-, 3.5.1.125 | daa:AKL17_0185 | -
ATP:L-homoserine O-phosphotransferase | ATP + L-Homoserine → ADP + H+ + O-Phospho-L-homoserine | cytosol | 2.7.1.39 | lmn:LM5578_2740 | -
O-Phospho-L-homoserine phospho-lyase (adding water) | O-Phospho-L-homoserine + H2O → Phosphate + L-Threonine | cytosol | 4.2.3.1, 4.2.99.2 | lmo:lmo2546 | -
L-serine dehydratase | L-Threonine → NH3 + 2-Oxobutyrate | cytosol | 4.3.1.19 | lmo:lmo1991 | -

Genes: kci:CKCE_0405, lmn:LM5578_1578, lmt:LMRG_00798, obj:EIO64_02585, fpl:Ferp_0598, bsy:I653_06750, paee:R70331_02005, kro:BVG79_p1000110, lmn:LM5578_2936, lmo:lmo1627, lmo:lmo1628, lmo:lmo1812, lmo:lmo1991, lmr:LMR479A_1923, apra:G3A50_06285, lcp:LC55x_3629, lmn:LM5578_0032, lmn:LM5578_1488, lmo:lmo1350, lmoj:LM220_14399, lmo:lmo1235, lmt:LMRG_00888, cfn:CFAL_02435, mamo:A6B35_32655, lmo:lmo2546, lmo:lmo1055, lmt:LMRG_00821, min:Minf_1669, lmo:lmo2539, rgl:CS053_14505, lmo:lmo2547, lmo:lmo2824, daa:AKL17_0185, lmn:LM5578_2740

Subsystem: Glycine, serine and threonine metabolism